One subsystem of 28037.232 (emmamglass/PATHGENN), a genome-scale metabolic model of Streptococcus mitis: 6 reactions and 8 genes.
The model file names no subsystems; reactions are grouped by the subsystem or pathway that their identifiers have in BiGG, VMH, KEGG or MetaCyc, so a group may be only a fragment of its pathway.
The model names genes by KEGG entries, such as sgw:D7D53_03250. These are probably homologs, not this organism's own genes.

1. Cytosol Aminopeptidase, EC 3.4.11.1, 3.4.11.2, 3.4.11.23
   R-S-Cysteinylglycine + H2O ⇌ R-S-Alanine + Glycine  (cytosol)
   Genes: sgw:D7D53_03250

2. L-cysteinylglycine dipeptidase, EC 3.4.11.1, 3.4.11.2, 3.4.11.23
   Cys-Gly + H2O ⇌ Glycine + L-Cysteine  (cytosol)
   Genes: sgw:D7D53_03250

3. Gamma-Glutamylcysteine Synthetase, EC 6.3.2.2
   ATP + L-Glutamate + L-Cysteine → gamma-Glutamylcysteine + ADP + Phosphate + H+  (cytosol)
   Genes: metb:AW729_00920

4. S-adenosylmethioninamine:cadaverine 3-aminopropyltransferase, EC 2.5.1.16
   Cadaverine + S-Adenosylmethioninamine ⇌ Aminopropylcadaverine + H+ + 5-Methylthioadenosine  (cytosol)
   Genes: spn:SP_0918

5. GLUTATHIONE PEROXIDASE 6, EC 1.11.1.9
   H2O2 + 2 GSH → 2 H2O + Oxidized glutathione  (cytosol)
   Genes: hyz:AXW84_14840 or std:SPPN_09920 or hyj:FHG12_14685

6. Glutathione Reductase (Nadph), EC 1.6.4.2, 1.8.1.7
   NADPH + H+ + Oxidized glutathione ⇌ NADP + 2 GSH  (cytosol)
   Genes: std:SPPN_04015 or llm:llmg_2331

Subsystem: Glutathione metabolism